Amino sugar and nucleotide sugar metabolism in Corynebacterium resistens (strain DSM 45100 / JCM 12819 / GTC 2026)
Subsystem of Path2Models BMID000000140342, a genome-scale metabolic model of Corynebacterium resistens (strain DSM 45100 / JCM 12819 / GTC 2026). It holds 29 reactions and 42 genes.
The model assigns no subsystems; reactions are grouped by the KEGG pathway of their KEGG reaction, so a group may be only a fragment of its pathway. Arrows are two-way because the pipeline did not curate directions.

reaction | equation | compartment | EC | gene rule | PMID
UDP-glucose 4-epimerase | UDP-D-glucose(2-) <-> UDP-alpha-D-galactose | intracellular | 5.1.3.2 | CRES_0598 or MetaCyc_GIVW_615_MONOMER | -
UDP-glucose:alpha-D-galactose-1-phosphate uridylyltransferase | alpha-D-galactose 1-phosphate(2-) + UDP-D-glucose(2-) <-> alpha-D-glucose 1-phosphate(2-) + UDP-alpha-D-galactose | intracellular | 2.7.7.12 | CRES_0194 or MetaCyc_GIVW_205_MONOMER | -
alpha-D-Glucose 1-phosphate 1,6-phosphomutase | alpha-D-glucose 6-phosphate(2-) <-> alpha-D-glucose 1-phosphate(2-) | intracellular | 5.4.2.10, 5.4.2.2, 5.4.2.5, 5.4.2.6, 5.4.2.8 | CRES_0394 or MetaCyc_GIVW_407_MONOMER | -
UTP:alpha-D-glucose-1-phosphate uridylyltransferase | H(+) + diphosphate(3-) + UDP-D-glucose(2-) <-> H(+) + UTP (3-) + alpha-D-glucose 1-phosphate(2-) | intracellular | 2.7.7.9 | CRES_1659 or MetaCyc_GIVW_1695_MONOMER | -
ATP:alpha-D-glucose-1-phosphate adenylyltransferase | H(+) + ATP + alpha-D-glucose 1-phosphate(2-) <-> diphosphate(3-) + ADP-D-glucose | intracellular | 2.7.7.27 | CRES_1458 or MetaCyc_GIVW_1493_MONOMER | -
GTP:alpha-D-mannose-1-phosphate guanylyltransferase | H(+) + GTP + alpha-D-mannose 1-phosphate(2-) <-> diphosphate(3-) + GDP-alpha-D-mannose | intracellular | 2.7.7.13 | CRES_1733 or MetaCyc_GIVW_1769_MONOMER | -
GDP:D-mannose-1-phosphate guanylyltransferase | H(+) + GDP-alpha-D-mannose + phosphate <-> H(+) + GDP(2-) + alpha-D-mannose 1-phosphate(2-) | intracellular | 2.7.7.22 | CRES_1733 | -
D-mannose 6-phosphate 1,6-phosphomutase | alpha-D-mannose 1-phosphate(2-) <-> D-mannopyranose 6-phosphate(2-) | intracellular | 5.4.2.8 | CRES_0387 or CRES_1729 or CRES_1767 or MetaCyc_GIVW_400_MONOMER or MetaCyc_GIVW_1765_MONOMER or MetaCyc_GIVW_1803_MONOMER | -
D-mannose-6-phosphate aldose-ketose-isomerase | beta-D-fructofuranose 6-phosphate(2-) <-> D-mannopyranose 6-phosphate(2-) | intracellular | 5.3.1.8 | CRES_1728 or MetaCyc_GIVW_1764_MONOMER | -
UTP:N-acetyl-alpha-D-glucosamine-1-phosphate uridylyltransferase | H(+) + diphosphate(3-) + UDP-N-acetyl-alpha-D-glucosamine(2-) <-> H(+) + UTP (3-) + N-acetyl-alpha-D-glucosamine 1-phosphate(2-) | intracellular | 2.7.7.23 | CRES_1628 or MetaCyc_GIVW_1664_MONOMER | -
Acetyl-CoA:D-glucosamine-1-phosphate N-acetyltransferase | H(+) + CoA + N-acetyl-alpha-D-glucosamine 1-phosphate(2-) <-> acetyl-CoA(4-) + alpha-D-glucosamine 1-phosphate(1-) | intracellular | 2.3.1.157 | CRES_1628 or MetaCyc_GIVW_1664_MONOMER | -
D-Glucosamine 1-phosphate 1,6-phosphomutase | alpha-D-glucosamine 1-phosphate(1-) <-> 2-ammonio-2-deoxy-D-glucopyranose 6-phosphate(1-) | intracellular | 5.4.2.10, 5.4.2.2 | CRES_1831 or MetaCyc_GIVW_1868_MONOMER | -
L-glutamine:D-fructose-6-phosphate isomerase (deaminating) | L-glutamine zwitterion + beta-D-fructofuranose 6-phosphate(2-) <-> 2-ammonio-2-deoxy-D-glucopyranose 6-phosphate(1-) + L-glutamate | intracellular | 2.6.1.16 | CRES_1825 or MetaCyc_GIVW_1862_MONOMER | -
D-glucosamine-6-phosphate aminohydrolase (ketol isomerizing) | H2O + 2-ammonio-2-deoxy-D-glucopyranose 6-phosphate(1-) <-> NH4(+) + beta-D-fructofuranose 6-phosphate(2-) | intracellular | 3.5.99.6 | CRES_1825 | -
alpha-D-Glucose 6-phosphate ketol-isomerase | beta-D-fructofuranose 6-phosphate(2-) <-> alpha-D-glucose 6-phosphate(2-) | intracellular | 5.3.1.9 | CRES_0367 or MetaCyc_GIVW_380_MONOMER | -
Protein-N(pai)-phosphohistidine:sugar N(pai)-phosphotransferase | 2 H(+) + alpha-D-glucose 6-phosphate(2-) + Protein histidine <-> D-glucopyranose + Protein N(pi)-phospho-L-histidine | intracellular | 2.7.1.69 | CRES_0298 | -
Protein-N(pai)-phosphohistidine:sugar N(pai)-phosphotransferase | 2 H(+) + N-acetyl-beta-muramate 6-phosphate + Protein histidine <-> N-acetylmuramate + Protein N(pi)-phospho-L-histidine | intracellular | 2.7.1.69 | CRES_0298 | -
ATP:alpha-D-glucose 6-phosphotransferase | H(+) + alpha-D-glucose 6-phosphate(2-) + ADP <-> ATP + alpha-D-glucose | intracellular | 2.7.1.1, 2.7.1.2 | CRES_0770 or CRES_1177 | -
Polyphosphate:D-glucose 6-phosphotransferase | an oligophosphate + alpha-D-glucose <-> an oligophosphate + alpha-D-glucose 6-phosphate(2-) | intracellular | 2.7.1.63 | CRES_1177 or CRES_0770 | -
UTP:alpha-D-galactose-1-phosphate uridylyltransferase | H(+) + diphosphate(3-) + UDP-alpha-D-galactose <-> H(+) + UTP (3-) + alpha-D-galactose 1-phosphate(2-) | intracellular | 2.7.7.10 | CRES_0194 | -
ATP:D-galactose 1-phosphotransferase | H(+) + alpha-D-galactose 1-phosphate(2-) + ADP <-> ATP + D-galactopyranose | intracellular | 2.7.1.6 | CRES_0195 | -
UDP-N-acetyl-D-glucosamine 2-epimerase | H2O + UDP-N-acetyl-alpha-D-glucosamine(2-) <-> H(+) + UDP + N-acetyl-alpha-D-mannosamine | intracellular | 3.2.1.-, 3.2.1.183, 5.1.3.14 | CRES_0581 | -
UDP-N-acetyl-D-glucosamine 2-epimerase | UDP-N-acetyl-alpha-D-glucosamine(2-) <-> UDP-N-acetyl-alpha-D-mannosamine | intracellular | 5.1.3.14 | CRES_0581 or MetaCyc_GIVW_597_MONOMER | -
UDP-N-acetyl-D-mannosamine:NAD+ 1-oxidoreductase | H2O + 2 NAD(+) + UDP-N-acetyl-alpha-D-mannosamine <-> 3 H(+) + 2 NADH(2-) + UDP-N-acetyl-alpha-D-mannosaminouronate | intracellular | 1.1.1.336 | CRES_0588 | -
UDP-glucose:NAD+ 6-oxidoreductase | H2O + UDP-D-glucose(2-) + 2 NAD(+) <-> 3 H(+) + 2 NADH(2-) + UDP-alpha-D-glucuronate(3-) | intracellular | 1.1.1.22 | CRES_0596 or MetaCyc_GIVW_613_MONOMER | -
UDP-N-acetylmuramate:NADP+ oxidoreductase | H(+) + NADH(2-) + UDP-N-acetyl-3-O-(1-carboxylatovinyl)-alpha-D-glucosamine <-> UDP-N-acetyl-alpha-D-muramate + NAD(+) | intracellular | 1.1.1.158 | CRES_1966 | -
UDP-N-acetylmuramate:NADP+ oxidoreductase | H(+) + UDP-N-acetyl-3-O-(1-carboxylatovinyl)-alpha-D-glucosamine + NADPH <-> NADP(+) + UDP-N-acetyl-alpha-D-muramate | intracellular | 1.1.1.158 | CRES_1966 or MetaCyc_GIVW_2007_MONOMER | -
Phosphoenolpyruvate:UDP-N-acetyl-D-glucosamine 1-carboxyvinyl-transferase | UDP-N-acetyl-alpha-D-glucosamine(2-) + phosphoenolpyruvate <-> UDP-N-acetyl-3-O-(1-carboxylatovinyl)-alpha-D-glucosamine + phosphate | intracellular | 2.5.1.7 | CRES_0093 or MetaCyc_GIVW_99_MONOMER | -
chitobiose N-acetylglucosaminohydrolase | N,N'-diacetylchitobiose + H2O <-> 2 N-acetyl-D-glucosamine | intracellular | 3.2.1.52 | CRES_0573 | -

Genes: CRES_0298, CRES_0367, MetaCyc_GIVW_380_MONOMER, CRES_0394, MetaCyc_GIVW_407_MONOMER, CRES_0770, CRES_1177, CRES_1659, MetaCyc_GIVW_1695_MONOMER, CRES_0596, MetaCyc_GIVW_613_MONOMER, CRES_1728, MetaCyc_GIVW_1764_MONOMER, CRES_0387, CRES_1729, CRES_1767, MetaCyc_GIVW_400_MONOMER, MetaCyc_GIVW_1765_MONOMER, MetaCyc_GIVW_1803_MONOMER, CRES_1733, MetaCyc_GIVW_1769_MONOMER, CRES_0598, MetaCyc_GIVW_615_MONOMER, CRES_0194, MetaCyc_GIVW_205_MONOMER, CRES_0195, CRES_1825, MetaCyc_GIVW_1862_MONOMER, CRES_1458, MetaCyc_GIVW_1493_MONOMER, CRES_1628, MetaCyc_GIVW_1664_MONOMER, CRES_0581, CRES_1831, MetaCyc_GIVW_1868_MONOMER, MetaCyc_GIVW_597_MONOMER, CRES_0588, CRES_0093, MetaCyc_GIVW_99_MONOMER, CRES_1966, MetaCyc_GIVW_2007_MONOMER, CRES_0573